Taurine and hypotaurine metabolism in Enterococcus faecalis R712
Subsystem of 699186.6 (emmamglass/PATHGENN), a genome-scale metabolic model of Enterococcus faecalis R712. It holds 5 reactions and 7 genes.
The model file names no subsystems; reactions are grouped by the subsystem or pathway that their identifiers have in BiGG, VMH, KEGG or MetaCyc, so a group may be only a fragment of its pathway.
The model names genes by KEGG entries, such as efa:EF1983. These are probably homologs, not this organism's own genes.

1. Acetate Kinase (Ec:2.7.2.1), EC 2.7.2.15
   ATP + Acetate <=> Acetylphosphate + ADP  (cytosol)
   Genes: efa:EF1983 or achr:C2U31_11105

2. Acetyl-Coa:Phosphate Acetyltransferase, EC 2.3.1.8
   Phosphate + Acetyl-CoA <=> CoA + Acetylphosphate  (cytosol)
   Genes: rtg:NCTC13098_06494 or efa:EF0949 or efn:DENG_01791

3. 3-Sulfino-L-alanine carboxy-lyase, EC 4.1.1.15, 4.1.1.29
   3-Sulfinoalanine + H+ => Hypotaurine + CO2  (cytosol)
   Genes: dalk:DSCA_19510

4. 3-Sulfo-L-Alanine Carboxy-Lyase (Taurine-Forming), EC 4.1.1.-, 4.1.1.15, 4.1.1.29
   L-Cysteate + H+ => Taurine + CO2  (cytosol)
   Genes: dalk:DSCA_19510

5. (5-L-Glutamyl)-Peptide:Taurine 5-Glutamyltransferase, EC 2.3.2.2
   (5-L-Glutamyl)-peptide + Taurine <=> 5-Glutamyl-taurine + Peptide  (cytosol)
   Genes: hpaz:K756_11830

Genes: efa:EF1983, achr:C2U31_11105, dalk:DSCA_19510, hpaz:K756_11830, rtg:NCTC13098_06494, efa:EF0949, efn:DENG_01791